# Selenocompound metabolism - Sphingomonas sp. M1-B02
KEGG pathway spmb00450
Organism: Sphingomonas sp. M1-B02 (Prokaryotes > Bacteria > Alphaproteobacteria > Sphingomonas)
The steps and any description are KEGG's general ones. This genome's genes are matched to them by orthology.
Only part of this genome's gene assignments is listed here.
Class: Metabolism > Metabolism of other amino acids

Reactions
Selenate => Adenylyl selenate. ATP + Selenate <=> Diphosphate + Adenylyl selenate (R04929, EC 2.7.7.4). Catalysed by bifunctional enzyme CysN/CysC: cysN (OKW87_17270); sulfate adenylyltransferase subunit 2: cysD (OKW87_17275).
L-Selenocystathionine => Selenohomocysteine. L-Selenocystathionine + H2O <=> Selenohomocysteine + Ammonia + Pyruvate (R04941, EC 4.4.1.13). Catalysed by cysteine-S-conjugate beta-lyase: metC (OKW87_14130).
Selenohomocysteine => L-Selenomethionine. Selenohomocysteine + 5-Methyltetrahydropteroyltri-L-glutamate <=> L-Selenomethionine + Tetrahydropteroyltri-L-glutamate (R09365, EC 2.1.1.13). Catalysed by 5-methyltetrahydrofolate--homocysteine methyltransferase: metH (OKW87_15565).
L-Selenomethionine => Selenomethionyl-tRNA(Met). ATP + L-Selenomethionine + tRNA(Met) <=> AMP + Diphosphate + Selenomethionyl-tRNA(Met) (R04773, EC 6.1.1.10). Catalysed by methionyl-tRNA synthetase: metG (OKW87_03625).
